1898206.0 (lanl/friendlyNets): Nicotinate and nicotinamide metabolism
Organism: Spirochaetaceae bacterium
15 reactions and 12 genes.
The model file names no subsystems; reactions are grouped by the subsystem or pathway that their identifiers have in BiGG, VMH, KEGG or MetaCyc, so a group may be only a fragment of its pathway.

reaction | equation | compartment | EC | gene rule | PMID
Nicotinamide ribonucleotide phosphohydrolase | Nicotinamide ribonucleotide + H2O → N-Ribosylnicotinamide + Phosphate | cytosol | 3.1.3.5 | UCF97711.1 | -
N-Ribosylnicotinamide:orthophosphate ribosyltransferase | Phosphate + N-Ribosylnicotinamide ⇌ H+ + Nicotinamide + Ribose 1-phosphate | cytosol | 2.4.2.1 | UCF97161.1 or UCG00102.1 or UCF99494.1 or UCF97161.1 | -
Nicotinamide amidohydrolase | Nicotinamide + H2O → Niacin + NH3 | cytosol | 3.5.1.19, 3.5.1.4 | UCG00188.1 or UCG00089.1 | -
nicotinic acid mononucleotide pyrophosphorylase | H2O + ATP + PRPP + Niacin → ADP + Phosphate + PPi + H+ + Nicotinate ribonucleotide | cytosol | 2.4.2.11, 6.3.4.21 | UCF99863.1 | -
Nicotinate D-ribonucleotide phosphohydrolase | Nicotinate ribonucleotide + H2O → Nicotinate D-ribonucleoside + Phosphate | cytosol | 3.1.3.5 | UCF97711.1 | -
Nicotinate D-ribonucleoside:orthophosphate ribosyltransferase | Phosphate + Nicotinate D-ribonucleoside ⇌ H+ + Niacin + Ribose 1-phosphate | cytosol | 2.4.2.1 | UCF97161.1 or UCG00102.1 or UCF99494.1 | -
Nicotinate D-ribonucleotide:diphosphate phosphoribosyltransferase | PPi + Nicotinate ribonucleotide ⇌ PRPP + Niacin | cytosol | 2.4.2.11 | UCF99863.1 | -
Nicotinate-nucleotide:pyrophosphate phosphoribosyltransferase (carboxylating) | H+ + PRPP + Quinolinate → CO2 + PPi + Nicotinate ribonucleotide | cytosol | 2.4.2.19 | - | -
Nicotinamide-D-ribonucleotide amidohydrolase | H2O + Nicotinamide ribonucleotide ⇌ NH3 + Nicotinate ribonucleotide | cytosol | 3.5.1.42 | UCF97705.1 | -
ATP:nicotinamide-nucleotide adenylyltransferase | ATP + Nicotinate ribonucleotide ⇌ Deamido-NAD + PPi | cytosol | 2.7.7.1, 2.7.7.18 | UCF98721.1 | -
deamido-NAD+:ammonia ligase (AMP-forming) | ATP + NH3 + Deamido-NAD → NAD + PPi + AMP + 2 H+ | cytosol | 6.3.1.5, 6.3.5.1 | UCF98576.1 | -
ATP:nicotinamide-nucleotide adenylyltransferase | ATP + Nicotinamide ribonucleotide → NAD + PPi | cytosol | 2.7.7.1, 2.7.7.18 | UCF98721.1 | -
ATP:NAD+ 2'-phosphotransferase | ATP + NAD → NADP + ADP + H+ | cytosol | 2.7.1.23 | UCF97616.1 | -
L-aspartate:oxygen oxidoreductase | O2 + L-Aspartate → Iminoaspartate + H2O2 + H+ | cytosol | 1.4.3.16 | UCF98390.1 | -
glycerone phosphate:iminosuccinate alkyltransferase (cyclizing) | Glycerone-phosphate + Iminoaspartate → 2 H2O + Phosphate + Quinolinate | cytosol | 2.5.1.72 | - | -

Genes: UCF97711.1, UCF97705.1, UCG00188.1, UCG00089.1, UCF98721.1, UCF97161.1, UCG00102.1, UCF99494.1, UCF99863.1, UCF97616.1, UCF98390.1, UCF98576.1